Cardiolipin Biosynthesis CL(16:0/a-17:0/i-20:0/a-25:0) (SMP0282819)

Organism: Mus musculus
Category: Metabolite Pathway / Metabolic

Description
Cardiolipin (CL) is an important component of the inner mitochondrial membrane where it constitutes about 20% of the total lipid composition. It is essential for the optimal function of numerous enzymes that are involved in mitochondrial energy metabolism (Wikipedia). Cardiolipin biosynthesis occurs mainly in the mitochondria, but there also exists an alternative synthesis route for CDP-diacylglycerol that takes place in the endoplasmic reticulum. This second route may supplement this pathway. All membrane-localized enzymes are coloured dark green in the image. First, dihydroxyacetone phosphate (or glycerone phosphate) from glycolysis is used by the cytosolic enzyme glycerol-3-phosphate dehydrogenase [NAD(+)] to synthesize sn-glycerol 3-phosphate. Second, the mitochondrial outer membrane enzyme glycerol-3-phosphate acyltransferase esterifies an acyl-group to the sn-1 position of sn-glycerol 3-phosphate to form 1-acyl-sn-glycerol 3-phosphate (lysophosphatidic acid or LPA). Third, the enzyme 1-acyl-sn-glycerol-3-phosphate acyltransferase converts LPA into phosphatidic acid (PA or 1,2-diacyl-sn-glycerol 3-phosphate) by esterifying an acyl-group to the sn-2 position of the glycerol backbone. PA is then transferred to the inner mitochondrial membrane to continue cardiolipin synthesis. Fourth, magnesium-dependent phosphatidate cytidylyltransferase catalyzes the conversion of PA into CDP-diacylglycerol. Fifth, CDP-diacylglycerol--glycerol-3-phosphate 3-phosphatidyltransferase synthesizes phosphatidylglycerophosphate (PGP). Sixth, phosphatidylglycerophosphatase and protein-tyrosine phosphatase dephosphorylates PGP to form phosphatidylglycerol (PG). Last, cardiolipin synthase catalyzes the synthesis of cardiolipin by transferring a phosphatidyl group from a second CDP-diacylglycerol to PG. It requires a divalent metal cation cofactor.

Reactions among these elements
1. Dihydroxyacetone phosphate + NADH => Glycerol 3-phosphate + NAD; catalysed by Glycerol-3-phosphate dehydrogenase [NAD(+)], cytoplasmic (Gpd1)

Proteins
Glycerol-3-phosphate dehydrogenase [NAD(+)], cytoplasmic (Gpd1, P13707); Glycerol-3-phosphate dehydrogenase [NAD(+)], cytoplasmic (Gpd1, Q5DTS5); 1-Acyl-sn-glycerol-3-phosphate acyltransferase epsilon (Agpat5, Q9D1E8); 1-acyl-sn-glycerol-3-phosphate acyltransferase epsilon (Agpat5, Q8CGN6); Phosphatidate cytidylyltransferase 2 (Cds2, Q99L43); Phosphatidate cytidylyltransferase 2 (Cds2, Q6NSU1); CDP-diacylglycerol--glycerol-3-phosphate 3-phosphatidyltransferase, mitochondrial (Pgs1, Q8BHF7); CDP-diacylglycerol--glycerol-3-phosphate 3-phosphatidyltransferase, mitochondrial (Pgs1, Q8R4R7); Phosphatidylglycerophosphatase and protein-tyrosine phosphatase 1 (Ptpmt1, Q66GT5); Phosphatidylglycerophosphatase and protein-tyrosine phosphatase 1 (Ptpmt1, Q9D622); Glycerol-3-phosphate acyltransferase; Cardiolipin synthase

Genes in the diagram
Gpam, Crls1

Metabolites
Anteisoheptadecanoyl-CoA; CDP-DG(i-20:0/a-25:0); Coenzyme A; Cytidine monophosphate; Cytidine triphosphate; Dihydroxyacetone phosphate; Glycerol 3-phosphate; Hydrogen Ion; LysoPA(16:0/0:0); NAD; NADH; PG(16:0/16:0); Phosphate; Pyrophosphate; Water

References
PMID 3027100, PMID 3755721, PMID 3015943, PMID 1721057, PMID 16682971, PMID 16141072